Carbon metabolism - Vitreoscilla stercoraria
KEGG pathway vst01200
Organism: Vitreoscilla stercoraria (Prokaryotes > Bacteria > Betaproteobacteria > Vitreoscilla)
The steps and any description are KEGG's general ones. This genome's genes are matched to them by orthology.
Class: Pathway map

Carbon metabolism is the most basic aspect of life. This map presents an overall view of central carbon metabolism, where the number of carbons is shown for each compound denoted by a circle, excluding a cofactor (CoA, CoM, THF, or THMPT) that is replaced by an asterisk. The map contains carbon utilization pathways of glycolysis (map00010), pentose phosphate pathway (map00030), and citrate cycle (map00020), and six known carbon fixation pathways (map00710 and map00720) as well as some pathways of methane metabolism (map00680). The six carbon fixation pathways are: (1) reductive pentose phosphate cycle (Calvin cycle) in plants and cyanobacteria that perform oxygenic photosynthesis, (2) reductive citrate cycle in photosynthetic green sulfur bacteria and some chemolithoautotrophs, (3) 3-hydroxypropionate bi-cycle in photosynthetic green nonsulfur bacteria, two variants of 4-hydroxybutyrate pathways in Crenarchaeota called (4) hydroxypropionate-hydroxybutyrate cycle and (5) dicarboxylate-hydroxybutyrate cycle, and (6) reductive acetyl-CoA pathway in methanogenic bacteria.

Citrate cycle (TCA cycle, Krebs cycle) (module M00009, complete in this genome):
(1) Acetyl-CoA + Oxaloacetate <=> Citrate. Citrate + CoA <=> Acetyl-CoA + H2O + Oxaloacetate (R00351, EC 2.3.3.1, 2.3.3.5). Catalysed by citrate synthase: gltA (LVJ81_01315); 2-methylcitrate synthase: prpC (LVJ81_01485).
(2) Citrate => Isocitrate. Citrate <=> cis-Aconitate + H2O (R01325, EC 4.2.1.3). Catalysed by aconitate hydratase 2 / 2-methylisocitrate dehydratase: acnB (LVJ81_04445). Then: Isocitrate <=> cis-Aconitate + H2O (R01900, EC 4.2.1.3). Catalysed by aconitate hydratase 2 / 2-methylisocitrate dehydratase: acnB. Alternatively: Citrate <=> Isocitrate (R01324, EC 4.2.1.3). Catalysed by aconitate hydratase 2 / 2-methylisocitrate dehydratase: acnB.
(3) Isocitrate => 2-Oxoglutarate. Isocitrate + NADP+ <=> Oxalosuccinate + NADPH + H+ (R01899, EC 1.1.1.42). Catalysed by isocitrate dehydrogenase: LVJ81_05330. Then: Oxalosuccinate <=> 2-Oxoglutarate + CO2 (R00268, EC 1.1.1.42). Catalysed by isocitrate dehydrogenase: LVJ81_05330. Alternatively: Isocitrate + NADP+ <=> 2-Oxoglutarate + CO2 + NADPH + H+ (R00267, EC 1.1.1.42). Catalysed by isocitrate dehydrogenase: LVJ81_05330.
(4) 2-Oxoglutarate + Enzyme N6-(lipoyl)lysine => [Dihydrolipoyllysine-residue succinyltransferase] S-succinyldihydrolipoyllysine. 2-Oxoglutarate + Thiamin diphosphate <=> 3-Carboxy-1-hydroxypropyl-ThPP + CO2 (R00621, EC 1.2.4.2). Catalysed by 2-oxoglutarate dehydrogenase E1 component: LVJ81_01320. Then: 3-Carboxy-1-hydroxypropyl-ThPP + Enzyme N6-(lipoyl)lysine <=> [Dihydrolipoyllysine-residue succinyltransferase] S-succinyldihydrolipoyllysine + Thiamin diphosphate (R03316, EC 1.2.4.2). Catalysed by 2-oxoglutarate dehydrogenase E1 component: LVJ81_01320. Alternatively: 2-Oxoglutarate + Enzyme N6-(lipoyl)lysine <=> [Dihydrolipoyllysine-residue succinyltransferase] S-succinyldihydrolipoyllysine + CO2 (R01700, EC 1.2.4.2). Catalysed by 2-oxoglutarate dehydrogenase E1 component: LVJ81_01320.
(5) [Dihydrolipoyllysine-residue succinyltransferase] S-succinyldihydrolipoyllysine => Succinyl-CoA + Enzyme N6-(dihydrolipoyl)lysine. Succinyl-CoA + Enzyme N6-(dihydrolipoyl)lysine <=> CoA + [Dihydrolipoyllysine-residue succinyltransferase] S-succinyldihydrolipoyllysine (R02570, EC 2.3.1.61). Catalysed by 2-oxoglutarate dehydrogenase E2 component (dihydrolipoamide succinyltransferase): odhB (LVJ81_01325).
(6) Enzyme N6-(dihydrolipoyl)lysine => Enzyme N6-(lipoyl)lysine. Enzyme N6-(dihydrolipoyl)lysine + NAD+ <=> Enzyme N6-(lipoyl)lysine + NADH + H+ (R07618, EC 1.8.1.4). Catalysed by dihydrolipoyl dehydrogenase: LVJ81_01170, lpdA (LVJ81_01335), lpdA (LVJ81_04400).
(7) Succinyl-CoA <=> Succinate. ATP + Succinate + CoA <=> ADP + Orthophosphate + Succinyl-CoA (R00405, EC 6.2.1.5). Catalysed by succinyl-CoA synthetase alpha subunit: sucD (LVJ81_01345); succinyl-CoA synthetase beta subunit: sucC (LVJ81_01340). Alternatively: Succinyl-CoA + Acetate <=> Acetyl-CoA + Succinate (R10343, EC 2.8.3.18). Catalysed by succinyl-CoA:acetate CoA-transferase: LVJ81_08095.
(8) Succinate <=> Fumarate. Quinone + Succinate <=> Hydroquinone + Fumarate (R02164, EC 1.3.5.1). Catalysed by succinate dehydrogenase flavoprotein subunit: sdhA (LVJ81_01300); succinate dehydrogenase iron-sulfur subunit: LVJ81_01305; succinate dehydrogenase cytochrome b subunit: sdhC (LVJ81_01290); succinate dehydrogenase membrane anchor subunit: sdhD (LVJ81_01295).
(9) Fumarate <=> (S)-Malate. (S)-Malate <=> Fumarate + H2O (R01082, EC 4.2.1.2). Catalysed by fumarate hydratase, class I: LVJ81_04305; fumarate hydratase, class II: fumC (LVJ81_04110).
(10) (S)-Malate <=> Oxaloacetate. (S)-Malate + NAD+ <=> Oxaloacetate + NADH + H+ (R00342, EC 1.1.1.37). Catalysed by malate dehydrogenase: LVJ81_01280.

Pentose phosphate pathway, non-oxidative phase, fructose-6P => ribose-5P (module M00007, complete in this genome):
(1) D-Fructose 6-phosphate + D-Glyceraldehyde 3-phosphate <=> D-Erythrose 4-phosphate + D-Xylulose 5-phosphate (R01067, EC 2.2.1.1). Catalysed by transketolase: tkt (LVJ81_09575).
(2) D-Erythrose 4-phosphate + D-Fructose 6-phosphate <=> Sedoheptulose 7-phosphate + D-Glyceraldehyde 3-phosphate. Sedoheptulose 7-phosphate + D-Glyceraldehyde 3-phosphate <=> D-Erythrose 4-phosphate + D-Fructose 6-phosphate (R08575, EC 2.2.1.2). Catalysed by transaldolase: tal (LVJ81_01705).
(3) Sedoheptulose 7-phosphate + D-Glyceraldehyde 3-phosphate <=> D-Ribose 5-phosphate + D-Xylulose 5-phosphate (R01641, EC 2.2.1.1). Catalysed by transketolase: tkt.
(4) D-Xylulose 5-phosphate <=> D-Ribulose 5-phosphate. D-Ribulose 5-phosphate <=> D-Xylulose 5-phosphate (R01529, EC 5.1.3.1). Catalysed by ribulose-phosphate 3-epimerase: rpe (LVJ81_08770).
(5) D-Ribulose 5-phosphate <=> D-Ribose 5-phosphate. D-Ribose 5-phosphate <=> D-Ribulose 5-phosphate (R01056, EC 5.3.1.6). Catalysed by ribose 5-phosphate isomerase A: rpiA (LVJ81_02100).

Methylcitrate cycle (module M00982, complete in this genome):
(1) Oxaloacetate + Propanoyl-CoA <=> 2-Methylcitrate. 2-Methylcitrate + CoA <=> Propanoyl-CoA + Oxaloacetate + H2O (R00931, EC 2.3.3.5). Catalysed by 2-methylcitrate synthase: prpC.
(2) 2-Methylcitrate => 2-Methyl-trans-aconitate. Reaction R11263. No gene is listed for this step.
(3) 2-Methyl-trans-aconitate => (Z)-But-2-ene-1,2,3-tricarboxylate. Reaction R11264. No gene is listed for this step.
- Alternative to steps 2-3: 2-Methylcitrate => (Z)-But-2-ene-1,2,3-tricarboxylate. 2-Methylcitrate <=> (Z)-But-2-ene-1,2,3-tricarboxylate + H2O (R04424, EC 4.2.1.79). Catalysed by 2-methylcitrate dehydratase: prpD (LVJ81_01490).
(4) (Z)-But-2-ene-1,2,3-tricarboxylate <=> (2S,3R)-3-Hydroxybutane-1,2,3-tricarboxylate. (2S,3R)-3-Hydroxybutane-1,2,3-tricarboxylate <=> (Z)-But-2-ene-1,2,3-tricarboxylate + H2O (R04425, EC 4.2.1.99). Catalysed by aconitate hydratase 2 / 2-methylisocitrate dehydratase: acnB.
(5) (2S,3R)-3-Hydroxybutane-1,2,3-tricarboxylate <=> Succinate. (2S,3R)-3-Hydroxybutane-1,2,3-tricarboxylate <=> Pyruvate + Succinate (R00409, EC 4.1.3.30). Catalysed by isocitrate/methylisocitrate lyase: aceA (LVJ81_01440); methylisocitrate lyase: prpB (LVJ81_01480).
(6) Succinate <=> Fumarate. Reaction R02164 (sdhA, LVJ81_01305, sdhC, sdhD), as in step 8 of module M00009.
(7) Fumarate <=> (S)-Malate. Reaction R01082 (LVJ81_04305, fumC), as in step 9 of module M00009.
(8) (S)-Malate <=> Oxaloacetate. Reaction R00342 (LVJ81_01280), as in step 10 of module M00009.

Glyoxylate cycle (module M00012, complete in this genome):
(1) Acetyl-CoA + Oxaloacetate <=> Citrate. Reaction R00351 (gltA, prpC), as in step 1 of module M00009.
(2) Citrate => cis-Aconitate. Reaction R01325 (acnB), as in step 2 of module M00009.
(3) cis-Aconitate => Isocitrate. Reaction R01900 (acnB), as in step 2 of module M00009.
(4) Isocitrate => Glyoxylate. Isocitrate <=> Succinate + Glyoxylate (R00479, EC 4.1.3.1). Catalysed by isocitrate/methylisocitrate lyase: aceA.
(5) Acetyl-CoA + Glyoxylate <=> (S)-Malate. (S)-Malate + CoA <=> Acetyl-CoA + H2O + Glyoxylate (R00472, EC 2.3.3.9). Catalysed by malate synthase: LVJ81_04250.
(6) (S)-Malate <=> Oxaloacetate. Reaction R00342 (LVJ81_01280), as in step 10 of module M00009.

Glycine cleavage system (module M00621, complete in this genome):
(1) Glycine + Lipoylprotein <=> [Protein]-S8-aminomethyldihydrolipoyllysine + CO2 (R03425, EC 1.4.4.2). Catalysed by glycine cleavage system P protein (glycine dehydrogenase): gcvP (LVJ81_12005).
(2) [Protein]-S8-aminomethyldihydrolipoyllysine + Tetrahydrofolate <=> Dihydrolipoylprotein + 5,10-Methylenetetrahydrofolate + Ammonia (R04125, EC 2.1.2.10). Catalysed by glycine cleavage system T protein (aminomethyltransferase): gcvT (LVJ81_12035).
(3) Dihydrolipoylprotein => Lipoylprotein. Dihydrolipoylprotein + NAD+ <=> Lipoylprotein + NADH + H+ (R03815, EC 1.8.1.4). Catalysed by dihydrolipoyl dehydrogenase: LVJ81_01170, lpdA.
(4) From the substrate of step 2: Glycine + Tetrahydrofolate => Ammonia + 5,10-Methylenetetrahydrofolate. Glycine + Tetrahydrofolate + NAD+ <=> 5,10-Methylenetetrahydrofolate + Ammonia + CO2 + NADH + H+ (R01221, EC 1.4.1.27). Catalysed by glycine cleavage system P protein (glycine dehydrogenase): gcvP; dihydrolipoyl dehydrogenase: LVJ81_01170, lpdA; glycine cleavage system T protein (aminomethyltransferase): gcvT; glycine cleavage system H protein: gcvH (LVJ81_12030).

Cysteine biosynthesis, serine => cysteine (module M00021, complete in this genome):
(1) L-Serine => O-Acetyl-L-serine. L-Serine + Acetyl-CoA <=> O-Acetyl-L-serine + CoA (R00586, EC 2.3.1.30). Catalysed by serine O-acetyltransferase: cysE (LVJ81_02810).
(2) O-Acetyl-L-serine + Hydrogen sulfide => L-Cysteine. O-Acetyl-L-serine + Hydrogen sulfide <=> L-Cysteine + Acetate (R00897, EC 2.5.1.47). Catalysed by cysteine synthase: cysK (LVJ81_07225).

Reductive pentose phosphate cycle (Calvin cycle) (module M00165, partly present):
(1) CO2 + D-Ribulose 1,5-bisphosphate => 3-Phospho-D-glycerate. Reaction R00024. No gene is listed for this step.
(2) 3-Phospho-D-glycerate <=> 3-Phospho-D-glyceroyl phosphate. ATP + 3-Phospho-D-glycerate <=> ADP + 3-Phospho-D-glyceroyl phosphate (R01512, EC 2.7.2.3). Catalysed by phosphoglycerate kinase: LVJ81_00295.
(3) 3-Phospho-D-glyceroyl phosphate <=> D-Glyceraldehyde 3-phosphate. D-Glyceraldehyde 3-phosphate + Orthophosphate + NAD+ <=> 3-Phospho-D-glyceroyl phosphate + NADH + H+ (R01061, EC 1.2.1.12). Catalysed by glyceraldehyde 3-phosphate dehydrogenase (phosphorylating): gap (LVJ81_08645).
(4) D-Glyceraldehyde 3-phosphate <=> Glycerone phosphate (R01015, EC 5.3.1.1). Catalysed by triosephosphate isomerase (TIM): tpiA (LVJ81_00535).
(5) D-Glyceraldehyde 3-phosphate + Glycerone phosphate <=> D-Fructose 1,6-bisphosphate. D-Fructose 1,6-bisphosphate <=> Glycerone phosphate + D-Glyceraldehyde 3-phosphate (R01068, EC 4.1.2.13). Catalysed by fructose-bisphosphate aldolase, class II: fba (LVJ81_00395).
(6) D-Fructose 1,6-bisphosphate => D-Fructose 6-phosphate. D-Fructose 1,6-bisphosphate + H2O <=> D-Fructose 6-phosphate + Orthophosphate (R00762, EC 3.1.3.11). Catalysed by fructose-1,6-bisphosphatase I: LVJ81_03205.
(7) D-Fructose 6-phosphate + D-Glyceraldehyde 3-phosphate <=> D-Erythrose 4-phosphate + D-Xylulose 5-phosphate. Reaction R01067 (tkt), as in step 1 of module M00007.
(8) D-Erythrose 4-phosphate + Glycerone phosphate => Sedoheptulose 1,7-bisphosphate. Sedoheptulose 1,7-bisphosphate <=> Glycerone phosphate + D-Erythrose 4-phosphate (R01829, EC 4.1.2.13). Catalysed by fructose-bisphosphate aldolase, class II: fba.
(9) From the product of step 7: D-Erythrose 4-phosphate + D-Fructose 6-phosphate <=> Sedoheptulose 7-phosphate + D-Glyceraldehyde 3-phosphate. Reaction R08575 (tal), as in step 2 of module M00007.
(10) From the product of step 8: Sedoheptulose 1,7-bisphosphate => Sedoheptulose 7-phosphate. Reaction R01845. No gene is listed for this step.
(11) Sedoheptulose 7-phosphate + D-Glyceraldehyde 3-phosphate <=> D-Ribose 5-phosphate + D-Xylulose 5-phosphate. Reaction R01641 (tkt), as in step 3 of module M00007.
(12) D-Ribose 5-phosphate <=> D-Ribulose 5-phosphate. Reaction R01056 (rpiA), as in step 5 of module M00007.
(13) From the product of step 11: D-Xylulose 5-phosphate <=> D-Ribulose 5-phosphate. Reaction R01529 (rpe), as in step 4 of module M00007.
(14) D-Ribulose 5-phosphate => D-Ribulose 1,5-bisphosphate. Reaction R01523. No gene is listed for this step.

Glycolysis (Embden-Meyerhof pathway), glucose => pyruvate (module M00001, partly present):
(1) alpha-D-Glucose => alpha-D-Glucose 6-phosphate. Reaction R01786 or R02189 or R09085. No gene is listed for this step.
(2) alpha-D-Glucose 6-phosphate <=> D-Fructose 6-phosphate (R13199, EC 5.3.1.9). Catalysed by glucose-6-phosphate isomerase: pgi (LVJ81_10130).
(3) D-Fructose 6-phosphate => D-Fructose 1,6-bisphosphate. Reaction R00756 or R05805. No gene is listed for this step.
(4) D-Fructose 1,6-bisphosphate <=> Glycerone phosphate + D-Glyceraldehyde 3-phosphate. Reaction R01068 (fba), as in step 5 of module M00165.
(5) Glycerone phosphate <=> D-Glyceraldehyde 3-phosphate. Reaction R01015 (tpiA), as in step 4 of module M00165.
(6) D-Glyceraldehyde 3-phosphate <=> 3-Phospho-D-glyceroyl phosphate. Reaction R01061 (gap), as in step 3 of module M00165.
(7) 3-Phospho-D-glyceroyl phosphate <=> 3-Phospho-D-glycerate. Reaction R01512 (LVJ81_00295), as in step 2 of module M00165.
(8) 3-Phospho-D-glycerate <=> 2-Phospho-D-glycerate. 2-Phospho-D-glycerate <=> 3-Phospho-D-glycerate (R01518, EC 5.4.2.12). Catalysed by 2,3-bisphosphoglycerate-independent phosphoglycerate mutase: gpmI (LVJ81_05850).
(9) 2-Phospho-D-glycerate <=> Phosphoenolpyruvate. 2-Phospho-D-glycerate <=> Phosphoenolpyruvate + H2O (R00658, EC 4.2.1.11). Catalysed by enolase 1/2/3: eno (LVJ81_02540).
(10) Phosphoenolpyruvate => Pyruvate. Reaction R00200. No gene is listed for this step.

Formaldehyde assimilation, serine pathway (module M00346, partly present):
(1) Glycine => L-Serine. 5,10-Methylenetetrahydrofolate + Glycine + H2O <=> Tetrahydrofolate + L-Serine (R00945, EC 2.1.2.1). Catalysed by glycine hydroxymethyltransferase: LVJ81_06685, LVJ81_09355.
(2) L-Serine => Hydroxypyruvate. Reaction R00588. No gene is listed for this step.
(3) Hydroxypyruvate => D-Glycerate. D-Glycerate + NAD+ <=> Hydroxypyruvate + NADH + H+ (R01388, EC 1.1.1.29). Catalysed by glycerate dehydrogenase: LVJ81_12815.
(4) D-Glycerate => 2-Phospho-D-glycerate. D-Glycerate + ATP <=> 2-Phospho-D-glycerate + ADP (R08572, EC 2.7.1.165). Catalysed by glycerate 2-kinase: LVJ81_07560.
(5) 2-Phospho-D-glycerate <=> Phosphoenolpyruvate. Reaction R00658 (eno), as in step 9 of module M00001.
(6) Phosphoenolpyruvate => Oxaloacetate. Orthophosphate + Oxaloacetate <=> H2O + Phosphoenolpyruvate + CO2 (R00345, EC 4.1.1.31). Catalysed by phosphoenolpyruvate carboxylase: ppc (LVJ81_11260).
(7) Oxaloacetate <=> (S)-Malate. Reaction R00342 (LVJ81_01280), as in step 10 of module M00009.
(8) (S)-Malate => L-Malyl-CoA. Reaction R01256. No gene is listed for this step.
(9) L-Malyl-CoA <=> Glyoxylate. Reaction R00473. No gene is listed for this step.
(10) Glyoxylate => Glycine. Reaction R00588. No gene is listed for this step.

Serine biosynthesis, glycerate-3P => serine (module M00020, partly present):
(1) 3-Phospho-D-glycerate => 3-Phosphonooxypyruvate. Reaction R01513. No gene is listed for this step.
(2) 3-Phosphonooxypyruvate => O-Phospho-L-serine. O-Phospho-L-serine + 2-Oxoglutarate <=> 3-Phosphonooxypyruvate + L-Glutamate (R04173, EC 2.6.1.52). Catalysed by phosphoserine aminotransferase: serC (LVJ81_05385).
(3) O-Phospho-L-serine => L-Serine. O-Phospho-L-serine + H2O <=> L-Serine + Orthophosphate (R00582, EC 3.1.3.3). Catalysed by phosphoserine phosphatase: serB (LVJ81_09660).

Further reactions:
- Acetyl-CoA => Malonyl-CoA. ATP + Acetyl-CoA + HCO3- <=> ADP + Orthophosphate + Malonyl-CoA (R00742, EC 6.4.1.2). Catalysed by acetyl-CoA carboxylase, biotin carboxylase subunit: accC (LVJ81_05280); acetyl-CoA carboxylase carboxyl transferase subunit alpha: LVJ81_08955; acetyl-CoA carboxylase carboxyl transferase subunit beta: accD (LVJ81_10090); acetyl-CoA carboxylase biotin carboxyl carrier protein: accB (LVJ81_05285).
- (S)-3-Hydroxybutanoyl-CoA <=> Acetoacetyl-CoA. (S)-3-Hydroxybutanoyl-CoA + NAD+ <=> Acetoacetyl-CoA + NADH + H+ (R01975, EC 1.1.1.35). Catalysed by 3-hydroxyacyl-CoA dehydrogenase: LVJ81_10855.
- Acetoacetyl-CoA <=> Acetyl-CoA. 2 Acetyl-CoA <=> CoA + Acetoacetyl-CoA (R00238, EC 2.3.1.9). Catalysed by acetyl-CoA C-acetyltransferase: LVJ81_07255.
- Pyruvate => Phosphoenolpyruvate. ATP + Pyruvate + H2O <=> AMP + Phosphoenolpyruvate + Orthophosphate (R00199, EC 2.7.9.2). Catalysed by pyruvate, water dikinase: ppsA (LVJ81_02575).
- Acetoacetyl-CoA <=> (R)-3-Hydroxybutanoyl-CoA. (R)-3-Hydroxybutanoyl-CoA + NADP+ <=> Acetoacetyl-CoA + NADPH + H+ (R01977, EC 1.1.1.36). Catalysed by acetoacetyl-CoA reductase: phbB (LVJ81_08000).
- Acetate => Acetyl-CoA. ATP + Acetate + CoA <=> AMP + Diphosphate + Acetyl-CoA (R00235, EC 6.2.1.1). Catalysed by acetyl-CoA synthetase: acs (LVJ81_08140).
- 10-Formyltetrahydrofolate => 5,10-Methenyltetrahydrofolate. 5,10-Methenyltetrahydrofolate + H2O <=> 10-Formyltetrahydrofolate + H+ (R01655, EC 3.5.4.9). Catalysed by methylenetetrahydrofolate dehydrogenase (NADP+) / methenyltetrahydrofolate cyclohydrolase: LVJ81_05580, folD (LVJ81_10910).
- 5,10-Methenyltetrahydrofolate => 5,10-Methylenetetrahydrofolate. 5,10-Methylenetetrahydrofolate + NADP+ <=> 5,10-Methenyltetrahydrofolate + NADPH (R01220, EC 1.5.1.5). Catalysed by methylenetetrahydrofolate dehydrogenase (NADP+) / methenyltetrahydrofolate cyclohydrolase: LVJ81_05580, folD.
- 5,10-Methylenetetrahydrofolate => 5-Methyltetrahydrofolate. 5-Methyltetrahydrofolate + NAD+ <=> 5,10-Methylenetetrahydrofolate + NADH + H+ (R07168, EC 1.5.1.54). Catalysed by methylenetetrahydrofolate reductase (NADH): metF (LVJ81_12065).
- 3-Oxopropanoate => Acetyl-CoA. 3-Oxopropanoate + CoA + NAD+ <=> Acetyl-CoA + CO2 + NADH + H+ (R00705, EC 1.2.1.18, 1.2.1.27). Catalysed by malonate-semialdehyde dehydrogenase (acetylating) / methylmalonate-semialdehyde dehydrogenase: LVJ81_00490, LVJ81_04615.
- 3-Oxopropanoate => Acetyl-CoA. 3-Oxopropanoate + CoA + NADP+ <=> Acetyl-CoA + CO2 + NADPH + H+ (R00706, EC 1.2.1.18). Catalysed by malonate-semialdehyde dehydrogenase (acetylating) / methylmalonate-semialdehyde dehydrogenase: LVJ81_00490, LVJ81_04615.
- (S)-Malate <=> Pyruvate + CO2. (S)-Malate + NADP+ <=> Pyruvate + CO2 + NADPH + H+ (R00216, EC 1.1.1.40). Catalysed by malate dehydrogenase (oxaloacetate-decarboxylating)(NADP+): LVJ81_04145.
- D-Ribose 5-phosphate <=> 5-Phospho-alpha-D-ribose 1-diphosphate. ATP + D-Ribose 5-phosphate <=> AMP + 5-Phospho-alpha-D-ribose 1-diphosphate (R01049, EC 2.7.6.1). Catalysed by ribose-phosphate pyrophosphokinase: LVJ81_01215.
- Pyruvate => Acetyl-CoA. Pyruvate + CoA + NAD+ <=> Acetyl-CoA + CO2 + NADH + H+ (R00209, EC 1.2.1.104). Catalysed by pyruvate dehydrogenase E1 component: aceE (LVJ81_04380); dihydrolipoyl dehydrogenase: LVJ81_01170, lpdA; pyruvate dehydrogenase E2 component (dihydrolipoyllysine-residue acetyltransferase): aceF (LVJ81_04385).
- 2-Oxoglutarate => Succinyl-CoA. 2-Oxoglutarate + CoA + NAD+ <=> Succinyl-CoA + CO2 + NADH + H+ (R08549, EC 1.2.1.105). Catalysed by 2-oxoglutarate dehydrogenase E1 component: LVJ81_01320; dihydrolipoyl dehydrogenase: LVJ81_01170, lpdA; 2-oxoglutarate dehydrogenase E2 component (dihydrolipoamide succinyltransferase): odhB.
- alpha-D-Glucose 6-phosphate <=> beta-D-Fructose 6-phosphate (R02740, EC 5.3.1.9). Catalysed by glucose-6-phosphate isomerase: pgi.
- L-Serine => Ammonia + Pyruvate. L-Serine <=> Pyruvate + Ammonia (R00220, EC 4.3.1.17, 4.3.1.19). Catalysed by L-serine dehydratase: LVJ81_08875; threonine dehydratase: ilvA (LVJ81_05660).
- Formaldehyde => Formate. S-Formylglutathione + H2O <=> Formate + Glutathione (R00527, EC 3.1.2.12). Catalysed by S-formylglutathione hydrolase: fghA (LVJ81_04575).
- Formaldehyde => Formate. S-(Hydroxymethyl)glutathione + NAD+ <=> S-Formylglutathione + NADH + H+ (R06983, EC 1.1.1.284). Catalysed by S-(hydroxymethyl)glutathione dehydrogenase / alcohol dehydrogenase: LVJ81_04570.

Modules complete in this genome:
- Cysteine biosynthesis, serine => cysteine (M00021)
- Citrate cycle, first carbon oxidation, oxaloacetate => 2-oxoglutarate (M00010)
- Citrate cycle, second carbon oxidation, 2-oxoglutarate => oxaloacetate (M00011)
- Glyoxylate cycle (M00012)
- PRPP biosynthesis, ribose-5P => PRPP (M00005)
- Pentose phosphate pathway, non-oxidative phase, fructose-6P => ribose-5P (M00007)
- Citrate cycle (TCA cycle, Krebs cycle) (M00009)
- Glycine cleavage system (M00621)
- CAM (Crassulacean acid metabolism), dark (M00168)
- Pyruvate oxidation, pyruvate => acetyl-CoA (M00307)
- Methylcitrate cycle (M00982)
